A KEGG organism pathway
Organism: Salmonella sp. SSDFZ69 (Prokaryotes > Bacteria > Enterobacteria > Salmonella) (part 6 of 9)
Projected from a reference pathway through KEGG orthologs, so not all of it need apply to this organism.

Further reactions:
Uridine <=> alpha-D-Ribose 1-phosphate. Uridine + Orthophosphate <=> Uracil + alpha-D-Ribose 1-phosphate (R01876, EC 2.4.2.2, 2.4.2.3). Catalysed by uridine phosphorylase: EOS98_22485, EOS98_22785; purine/pyrimidine-nucleoside phosphorylase: ppnP.
D-Ribulose 1-phosphate <=> Glycerone phosphate. D-Ribulose 1-phosphate <=> Glycerone phosphate + Glycolaldehyde (R12696, EC 4.1.2.17). Catalysed by L-fuculose-phosphate aldolase: fucA (EOS98_04560).
Xylitol <=> D-Xylulose. Xylitol + NAD+ <=> D-Xylulose + NADH + H+ (R01896, EC 1.1.1.14). Catalysed by L-iditol 2-dehydrogenase: EOS98_20665, EOS98_20675.
D-Xylulose <=> D-Xylulose 5-phosphate. ATP + D-Xylulose <=> ADP + D-Xylulose 5-phosphate (R01639, EC 2.7.1.17). Catalysed by xylulokinase: EOS98_00955.
5-Carboxy-2-pentenoyl-CoA <=> (3S)-3-Hydroxyadipyl-CoA. 5-Carboxy-2-pentenoyl-CoA + H2O <=> (3S)-3-Hydroxyadipyl-CoA (R06942, EC 4.2.1.17). Catalysed by 3-hydroxyacyl-CoA dehydrogenase / enoyl-CoA hydratase / 3-hydroxybutyryl-CoA epimerase: fadJ; 3-hydroxyacyl-CoA dehydrogenase / enoyl-CoA hydratase / 3-hydroxybutyryl-CoA epimerase / enoyl-CoA isomerase: fadB.
(3S)-3-Hydroxyadipyl-CoA <=> 3-Oxoadipyl-CoA. (3S)-3-Hydroxyadipyl-CoA + NAD+ <=> 3-Oxoadipyl-CoA + NADH + H+ (R06941, EC 1.1.1.35). Catalysed by 3-hydroxyacyl-CoA dehydrogenase / enoyl-CoA hydratase / 3-hydroxybutyryl-CoA epimerase: fadJ; 3-hydroxyacyl-CoA dehydrogenase / enoyl-CoA hydratase / 3-hydroxybutyryl-CoA epimerase / enoyl-CoA isomerase: fadB.
3-Oxoadipyl-CoA <=> Succinyl-CoA. Succinyl-CoA + Acetyl-CoA <=> CoA + 3-Oxoadipyl-CoA (R00829, EC 2.3.1.16). Catalysed by acetyl-CoA acyltransferase: fadI, fadA.
3,4-Dihydroxy-L-phenylalanine <=> 4,5-seco-Dopa. 3,4-Dihydroxy-L-phenylalanine + Oxygen <=> 4,5-seco-Dopa (R08836, EC 1.13.11.-). Catalysed by 4,5-DOPA dioxygenase extradiol: ygiD (EOS98_03365).
Coproporphyrin III <=> Fe-coproporphyrin III. Fe-coproporphyrin III + 2 H+ <=> Coproporphyrin III + Fe2+ (R11329, EC 4.99.1.9). Catalysed by protoporphyrin/coproporphyrin ferrochelatase: EOS98_16650.
L-Leucine <=> 4-Methyl-2-oxopentanoate. L-Leucine + 2-Oxoglutarate <=> 4-Methyl-2-oxopentanoate + L-Glutamate (R01090, EC 2.6.1.42). Catalysed by branched-chain amino acid aminotransferase: ilvE.
Oxaloacetate <=> L-Aspartate. L-Aspartate + 2-Oxoglutarate <=> Oxaloacetate + L-Glutamate (R00355, EC 2.6.1.1). Catalysed by aspartate aminotransferase: EOS98_14375.
Pyruvate <=> L-Alanine. L-Alanine + 2-Oxoglutarate <=> Pyruvate + L-Glutamate (R00258, EC 2.6.1.2). Catalysed by alanine-synthesizing transaminase: EOS98_07375.
N-Acetyl-L-citrulline <=> L-Citrulline. N-Acetyl-L-citrulline + H2O <=> Acetate + L-Citrulline (R09107, EC 3.5.1.16). Catalysed by acetylornithine deacetylase: EOS98_21735.
Anthraniloyl-CoA <=> 2-Methylquinolin-4-ol. Anthraniloyl-CoA + 2 Malonyl-CoA <=> 2-Methylquinolin-4-ol + 3 CO2 + 3 CoA (R12049, EC 2.3.1.-). Catalysed by acyl carrier protein: EOS98_05095, EOS98_13570.
Indoleglycerol phosphate <=> Indole. Indoleglycerol phosphate <=> Indole + D-Glyceraldehyde 3-phosphate (R02340, EC 4.2.1.20). Catalysed by tryptophan synthase alpha chain: EOS98_10615; tryptophan synthase beta chain: trpB.
Acetate <=> Acetyl-CoA. ATP + Acetate + CoA <=> AMP + Diphosphate + Acetyl-CoA (R00235, EC 6.2.1.1). Catalysed by acetyl-CoA synthetase: acs (EOS98_20940).
CO2 <=> Formate. CO2 + Hydrogen <=> Formate (R12754, EC 1.17.98.5). Catalysed by formate dehydrogenase (hydrogenase) / hydrogen-dependent carbon dioxide reductase: EOS98_20885.
5,10-Methylenetetrahydrofolate <=> 5-Methyltetrahydrofolate. 5-Methyltetrahydrofolate + NAD+ <=> 5,10-Methylenetetrahydrofolate + NADH + H+ (R07168, EC 1.5.1.54). Catalysed by methylenetetrahydrofolate reductase (NADH): EOS98_21780.
D-Galactonate <=> 2-Dehydro-3-deoxy-D-galactonate. D-Galactonate <=> 2-Dehydro-3-deoxy-D-galactonate + H2O (R03033, EC 4.2.1.6). Catalysed by galactonate dehydratase: EOS98_07660.
Thiamin monophosphate <=> Thiamine. Thiamin monophosphate + H2O <=> Thiamine + Orthophosphate (R02135, EC 3.1.3.100). Catalysed by ribosome biogenesis GTPase / thiamine phosphate phosphatase: rsgA (EOS98_20500).
Uracil <=> 5,6-Dihydrouracil. 5,6-Dihydrouracil + NAD+ <=> Uracil + NADH + H+ (R00977, EC 1.3.1.1). Catalysed by dihydropyrimidine dehydrogenase (NAD+) subunit PreT: EOS98_08035; dihydropyrimidine dehydrogenase (NAD+) subunit PreA: preA (EOS98_08030).
Thymine <=> (R)-5,6-Dihydrothymine. (R)-5,6-Dihydrothymine + NAD+ <=> Thymine + NADH + H+ (R11026, EC 1.3.1.1). Catalysed by dihydropyrimidine dehydrogenase (NAD+) subunit PreT: EOS98_08035; dihydropyrimidine dehydrogenase (NAD+) subunit PreA: preA.
5-Hydroxyisourate <=> 5-Hydroxy-2-oxo-4-ureido-2,5-dihydro-1H-imidazole-5-carboxylate. 5-Hydroxyisourate + H2O <=> 5-Hydroxy-2-oxo-4-ureido-2,5-dihydro-1H-imidazole-5-carboxylate (R06601, EC 3.5.2.17). Catalysed by 5-hydroxyisourate hydrolase: EOS98_14135.
(S)-Allantoin <=> Allantoate. (S)-Allantoin + H2O <=> Allantoate (R02425, EC 3.5.2.5). Catalysed by allantoinase: allB (EOS98_16485).
L-Threonine <=> 2-Oxobutanoate. L-Threonine <=> 2-Oxobutanoate + Ammonia (R00996, EC 4.3.1.19). Catalysed by threonine dehydratase: tdcB (EOS98_03070), ilvA (EOS98_22820).
7,8-Dihydroneopterin 3'-triphosphate <=> 6-Pyruvoyltetrahydropterin. 7,8-Dihydroneopterin 3'-triphosphate <=> 6-Pyruvoyltetrahydropterin + Triphosphate (R04286, EC 4.2.3.12). Catalysed by 6-pyruvoyltetrahydropterin/6-carboxytetrahydropterin synthase: queD.
N-Acetyl-D-mannosamine <=> N-Acetyl-D-mannosamine 6-phosphate. ATP + N-Acetyl-D-mannosamine <=> ADP + N-Acetyl-D-mannosamine 6-phosphate (R02705, EC 2.7.1.60). Catalysed by N-acylmannosamine kinase: EOS98_02600.
Ammonia <=> L-Glutamine. ATP + L-Glutamate + Ammonia <=> ADP + Orthophosphate + L-Glutamine (R00253, EC 6.3.1.2). Catalysed by glutamine synthetase: EOS98_22285.
(2R)-3-Sulfolactate <=> 3-Sulfopyruvate. (2R)-3-Sulfolactate + NAD+ <=> 3-Sulfopyruvate + NADH + H+ (R07136, EC 1.1.1.37). Catalysed by malate dehydrogenase: EOS98_02490.
4-Maleylacetoacetate <=> 4-Fumarylacetoacetate (R03181, EC 5.2.1.2). Catalysed by maleylacetoacetate isomerase: maiA (EOS98_08085).
3-Oxopropanoate <=> Acetyl-CoA. 3-Oxopropanoate + CoA + NAD+ <=> Acetyl-CoA + CO2 + NADH + H+ (R00705, EC 1.2.1.18, 1.2.1.27). Catalysed by malonate-semialdehyde dehydrogenase (acetylating) / methylmalonate-semialdehyde dehydrogenase: EOS98_20120.
3-Oxopropanoate <=> Acetyl-CoA. 3-Oxopropanoate + CoA + NADP+ <=> Acetyl-CoA + CO2 + NADPH + H+ (R00706, EC 1.2.1.18). Catalysed by malonate-semialdehyde dehydrogenase (acetylating) / methylmalonate-semialdehyde dehydrogenase: EOS98_20120.
O-Phospho-L-homoserine <=> L-Threonine. O-Phospho-L-homoserine + H2O <=> L-Threonine + Orthophosphate (R01466, EC 4.2.3.1). Catalysed by threonine synthase: EOS98_19220.
Reduced FMN <=> FMN. Reduced FMN + NAD+ <=> FMN + NADH + H+ (R05705, EC 1.5.1.36, 1.5.1.41). Catalysed by flavin reductase (NADH): EOS98_14125; NAD(P)H-flavin reductase: EOS98_22430.
1-Dephospho-KDO2-lipid A <=> 1-PEtN-KDO2-lipid A. Phosphatidylethanolamine + 1-Dephospho-KDO2-lipid A <=> Diacylglycerol + 1-PEtN-KDO2-lipid A (R12202, EC 2.7.8.43). Catalysed by lipid A ethanolaminephosphotransferase: eptA (EOS98_20840), mcr-1 (EOS98_24540).
4'-Dephosphorylated 1-PEtN-KDO-lipid A <=> H. pylori KDO-lipid A. 4'-Dephosphorylated 1-PEtN-KDO-lipid A + H2O <=> H. pylori KDO-lipid A + (R)-3-(Tetradecanoyloxy)hexadecanoic acid (R12204, EC 3.1.1.-). Catalysed by lipid A 3-O-deacylase: EOS98_12825.
L-Serine <=> Pyruvate. L-Serine <=> Pyruvate + Ammonia (R00220, EC 4.3.1.17, 4.3.1.19). Catalysed by L-serine dehydratase: EOS98_03090, EOS98_04580, EOS98_07985, EOS98_10085; threonine dehydratase: tdcB, ilvA.
8-Amino-7-(carboxyamino)nonanoate <=> Dethiobiotin. 8-Amino-7-(carboxyamino)nonanoate + ATP <=> Dethiobiotin + ADP + Orthophosphate (R12934, EC 6.3.3.3). Catalysed by dethiobiotin synthetase: bioD.
Decaprenol phosphate + UDP-N-acetyl-D-glucosamine <=> GlcNAc-pyrophosphoryldecaprenol. UDP-N-acetyl-D-glucosamine + Decaprenol phosphate <=> UMP + GlcNAc-pyrophosphoryldecaprenol (R12075, EC 2.7.8.35). Catalysed by UDP-GlcNAc:undecaprenyl-phosphate/decaprenyl-phosphate GlcNAc-1-phosphate transferase: EOS98_22745.
S-Adenosyl-L-methionine <=> S-Adenosyl-L-homocysteine. S-Adenosyl-L-methionine + DNA cytosine <=> S-Adenosyl-L-homocysteine + 5-Methylcytosine in DNA (R04858, EC 2.1.1.37). Catalysed by DNA (cytosine-5)-methyltransferase 1: EOS98_09155, EOS98_23750.
1D-myo-Inositol 3-phosphate <=> myo-Inositol. 1D-myo-Inositol 3-phosphate + H2O <=> myo-Inositol + Orthophosphate (R01187, EC 3.1.3.25). Catalysed by myo-inositol-1(or 4)-monophosphatase: EOS98_06215.
gamma-L-Glutamylputrescine <=> gamma-Glutamyl-gamma-aminobutyraldehyde. gamma-L-Glutamylputrescine + H2O + Oxygen <=> gamma-Glutamyl-gamma-aminobutyraldehyde + Ammonia + Hydrogen peroxide (R07415, EC 1.4.3.-). Catalysed by gamma-glutamylputrescine oxidase: EOS98_03680.
D-arabino-Hex-3-ulose 6-phosphate <=> D-Fructose 6-phosphate (R05339, EC 5.3.1.27). Catalysed by 6-phospho-3-hexuloisomerase: EOS98_20670.
6-Phospho-D-gluconate <=> 2-Dehydro-3-deoxy-6-phospho-D-gluconate. 6-Phospho-D-gluconate <=> 2-Dehydro-3-deoxy-6-phospho-D-gluconate + H2O (R02036, EC 4.2.1.12). Catalysed by phosphogluconate dehydratase: edd (EOS98_09685).
(S)-Malate <=> Pyruvate + CO2. (S)-Malate + NADP+ <=> Pyruvate + CO2 + NADPH + H+ (R00216, EC 1.1.1.40). Catalysed by malate dehydrogenase (oxaloacetate-decarboxylating)(NADP+): EOS98_06610.
sn-Glycerol 3-phosphate <=> 1-Acyl-sn-glycerol 3-phosphate. sn-Glycerol 3-phosphate + Acyl-CoA <=> 1-Acyl-sn-glycerol 3-phosphate + CoA (R00851, EC 2.3.1.15). Catalysed by glycerol-3-phosphate O-acyltransferase: EOS98_21145.
1-Acyl-sn-glycerol 3-phosphate <=> Phosphatidate. Phosphatidate + CoA <=> 1-Acyl-sn-glycerol 3-phosphate + Acyl-CoA (R02241, EC 2.3.1.51). Catalysed by 1-acyl-sn-glycerol-3-phosphate acyltransferase: EOS98_03445.
(S)-1-Pyrroline-5-carboxylate <=> L-Proline. L-Proline + NAD+ <=> (S)-1-Pyrroline-5-carboxylate + NADH + H+ (R01248, EC 1.5.1.2). Catalysed by pyrroline-5-carboxylate reductase: EOS98_17175.
1,6-Anhydro-N-acetyl-beta-muramate <=> N-Acetylmuramic acid 6-phosphate. ATP + 1,6-Anhydro-N-acetyl-beta-muramate + H2O <=> ADP + N-Acetylmuramic acid 6-phosphate (R12755, EC 2.7.1.170). Catalysed by anhydro-N-acetylmuramic acid kinase: EOS98_12230.
Prephenate <=> L-Arogenate. Oxaloacetate + L-Arogenate <=> L-Aspartate + Prephenate (R01731, EC 2.6.1.57). Catalysed by aromatic-amino-acid transaminase: EOS98_21080.
Pectin <=> Pectate. Pectin + n H2O <=> n Methanol + Pectate (R02362, EC 3.1.1.11). Catalysed by pectinesterase: EOS98_15245.
L-Ornithine <=> D-Ornithine (R00672, EC 5.1.1.10, 5.1.1.12). Catalysed by ornithine racemase: EOS98_07220; amino-acid racemase: EOS98_04340.
L-Arogenate <=> L-Phenylalanine. L-Arogenate <=> L-Phenylalanine + H2O + CO2 (R00691, EC 4.2.1.51, 4.2.1.91). Catalysed by cyclohexadienyl dehydratase: EOS98_09780; chorismate mutase / prephenate dehydratase: EOS98_05855.
N-Acetyl-D-glucosamine <=> N-Acetyl-D-glucosamine 6-phosphate. ATP + N-Acetyl-D-glucosamine <=> ADP + N-Acetyl-D-glucosamine 6-phosphate (R01201, EC 2.7.1.59). Catalysed by N-acetylglucosamine kinase: EOS98_13450.
L-Ornithine <=> Putrescine. L-Ornithine <=> Putrescine + CO2 (R00670, EC 4.1.1.17). Catalysed by ornithine decarboxylase: EOS98_03795, speF (EOS98_15615).
Hexadecanoic acid <=> Palmitoyl-CoA. ATP + Hexadecanoic acid + CoA <=> AMP + Palmitoyl-CoA + Diphosphate (R01280, EC 6.2.1.3). Catalysed by long-chain-fatty-acid---CoA ligase: fadD (EOS98_10125).
Ubiquinone + NADH + H+ => Ubiquinol + NAD+. Ubiquinone + NADH + H+ + 4 H+ <=> Ubiquinol + NAD+ + 4 H+ (R11945, EC 7.1.1.2). Catalysed by NADH-quinone oxidoreductase subunit A: EOS98_07395; NADH-quinone oxidoreductase subunit B: EOS98_07400; NADH-quinone oxidoreductase subunit E: nuoE (EOS98_07410); NADH-quinone oxidoreductase subunit F: nuoF (EOS98_07415); NADH-quinone oxidoreductase subunit G: nuoG (EOS98_07420); NADH-quinone oxidoreductase subunit H: nuoH (EOS98_07425); NADH-quinone oxidoreductase subunit I: nuoI (EOS98_07430); NADH-quinone oxidoreductase subunit J: EOS98_07435; NADH-quinone oxidoreductase subunit K: nuoK (EOS98_07440); NADH-quinone oxidoreductase subunit L: EOS98_07445; NADH-quinone oxidoreductase subunit M: EOS98_07450; NADH-quinone oxidoreductase subunit N: nuoN (EOS98_07455); NADH-quinone oxidoreductase subunit C/D: EOS98_07405.
D-Ribose 5-phosphate <=> 5-Phospho-alpha-D-ribose 1-diphosphate. ATP + D-Ribose 5-phosphate <=> AMP + 5-Phospho-alpha-D-ribose 1-diphosphate (R01049, EC 2.7.6.1). Catalysed by ribose-phosphate pyrophosphokinase: EOS98_10325.
2-Oxoadipate <=> Glutaryl-CoA. 2-Oxoadipate + CoA + NAD+ <=> Glutaryl-CoA + CO2 + NADH + H+ (R01933, EC 1.2.1.-). Catalysed by dihydrolipoyl dehydrogenase: lpdA; 2-oxoglutarate dehydrogenase E2 component (dihydrolipoamide succinyltransferase): odhB.
Malonyl-[acyl-carrier protein] + Hexadecanoyl-[acp] <=> 3-Oxostearoyl-[acp]. Hexadecanoyl-[acp] + Malonyl-[acyl-carrier protein] <=> 3-Oxostearoyl-[acp] + Acyl-carrier protein + CO2 (R07762, EC 2.3.1.179, 2.3.1.41). Catalysed by 3-oxoacyl-[acyl-carrier-protein] synthase I: EOS98_07120; 3-oxoacyl-[acyl-carrier-protein] synthase II: EOS98_13565.
3-Oxostearoyl-[acp] <=> (3R)-3-Hydroxyoctadecanoyl-[acyl-carrier protein]. 3-Oxostearoyl-[acp] + NADPH + H+ <=> (3R)-3-Hydroxyoctadecanoyl-[acyl-carrier protein] + NADP+ (R07763, EC 1.1.1.100). Catalysed by 3-oxoacyl-[acyl-carrier protein] reductase: fabG.
(3R)-3-Hydroxyoctadecanoyl-[acyl-carrier protein] <=> (2E)-Octadecenoyl-[acp]. (3R)-3-Hydroxyoctadecanoyl-[acyl-carrier protein] <=> (2E)-Octadecenoyl-[acp] + H2O (R07764, EC 2.3.1.-, 4.2.1.-). Catalysed by 3-hydroxyacyl-[acyl-carrier-protein] dehydratase: fabZ.
(2E)-Octadecenoyl-[acp] <=> Octadecanoyl-[acyl-carrier protein]. (2E)-Octadecenoyl-[acp] + NADH + H+ <=> Octadecanoyl-[acyl-carrier protein] + NAD+ (R07765, EC 1.3.1.9). Catalysed by enoyl-[acyl-carrier protein] reductase I: fabI.
Octanoic acid <=> [Lipoyl-carrier protein E2]-N6-octanoyl-L-lysine. ATP + Octanoic acid + Lipoyl-carrier protein E2 <=> [Lipoyl-carrier protein E2]-N6-octanoyl-L-lysine + AMP + Diphosphate (R12429, EC 6.3.1.20). Catalysed by lipoate---protein ligase: EOS98_19370.
Retinol <=> Retinal. Retinol + NAD+ <=> Retinal + NADH + H+ (R02124, EC 1.1.1.1). Catalysed by alcohol dehydrogenase: fucO (EOS98_22090); S-(hydroxymethyl)glutathione dehydrogenase / alcohol dehydrogenase: EOS98_11220; alcohol dehydrogenase, propanol-preferring: adhP (EOS98_11565).
CoA <=> Acyl-carrier protein. CoA + Apo-[acyl-carrier protein] <=> Adenosine 3',5'-bisphosphate + Acyl-carrier protein (R01625, EC 2.7.8.7, 2.7.8.-). Catalysed by holo-[acyl-carrier protein] synthase: EOS98_06060; enterobactin synthetase component D / holo-[acyl-carrier protein] synthase: entD (EOS98_16205); 4'-phosphopantetheinyl transferase: acpT (EOS98_01390).
Acyl-carrier protein <=> Pantetheine 4'-phosphate. Acyl-carrier protein + H2O <=> Pantetheine 4'-phosphate + Apo-[acyl-carrier protein] (R01623, EC 3.1.4.14). Catalysed by acyl carrier protein phosphodiesterase: EOS98_17090.
Pantetheine 4'-phosphate <=> Dephospho-CoA. Dephospho-CoA + H2O <=> Pantetheine 4'-phosphate + AMP (R03036, EC 3.6.1.9). Catalysed by nucleoside triphosphate diphosphatase: EOS98_04715.
Acetoacetyl-CoA <=> Acetoacetate. Acetoacetyl-CoA + Acetate <=> Acetoacetate + Acetyl-CoA (R01359, EC 2.8.3.8). Catalysed by acetate CoA-transferase: EOS98_12685.
(S)-3-Hydroxybutanoyl-CoA <=> (R)-3-Hydroxybutanoyl-CoA (R03276, EC 5.1.2.3). Catalysed by 3-hydroxyacyl-CoA dehydrogenase / enoyl-CoA hydratase / 3-hydroxybutyryl-CoA epimerase: fadJ; 3-hydroxyacyl-CoA dehydrogenase / enoyl-CoA hydratase / 3-hydroxybutyryl-CoA epimerase / enoyl-CoA isomerase: fadB.
3-Oxopropanoate <=> beta-Alanine. beta-Alanine + 2-Oxoglutarate <=> 3-Oxopropanoate + L-Glutamate (R00908, EC 2.6.1.19). Catalysed by 4-aminobutyrate aminotransferase / (S)-3-amino-2-methylpropionate transaminase / 5-aminovalerate transaminase: EOS98_05585.
Propanoyl-CoA <=> Propanoyl phosphate. Propanoyl-CoA + Orthophosphate <=> Propanoyl phosphate + CoA (R00921, EC 2.3.1.222, 2.3.1.8). Catalysed by phosphate acetyltransferase: EOS98_07330; phosphate propanoyltransferase: pduL (EOS98_08775).
Propanoyl-CoA <=> 2-Methylacetoacetyl-CoA. Propanoyl-CoA + Acetyl-CoA <=> CoA + 2-Methylacetoacetyl-CoA (R00927, EC 2.3.1.16). Catalysed by acetyl-CoA acyltransferase: fadI, fadA.
2,5-Dichloro-4-oxohex-2-enedioate <=> 2,5-Dichloro-carboxymethylenebut-2-en-4-olide. 2,5-Dichloro-carboxymethylenebut-2-en-4-olide + H2O <=> 2,5-Dichloro-4-oxohex-2-enedioate (R06835, EC 3.1.1.45). Catalysed by carboxymethylenebutenolidase: EOS98_22490.
Fumarate <=> L-Aspartate. L-Aspartate <=> Fumarate + Ammonia (R00490, EC 4.3.1.1). Catalysed by aspartate ammonia-lyase: aspA (EOS98_20615).
L-Glutamate <=> L-Glutamine. L-Glutamine + H2O <=> L-Glutamate + Ammonia (R00256, EC 3.5.1.2, 6.3.5.5). Catalysed by glutaminase: EOS98_11805; carbamoyl-phosphate synthase large subunit: EOS98_18905; carbamoyl-phosphate synthase small subunit: EOS98_18910.
2-Oxoglutaramate <=> 2-Oxoglutarate. 2-Oxoglutaramate + H2O <=> 2-Oxoglutarate + Ammonia (R00269, EC 3.5.1.3). Catalysed by omega-amidase: EOS98_17575.
L-Glutamate <=> D-Glutamate (R00260, EC 5.1.1.3). Catalysed by glutamate racemase: EOS98_21675.
2-Oxoglutarate <=> L-Glutamate. 2 L-Glutamate + NADP+ <=> L-Glutamine + 2-Oxoglutarate + NADPH + H+ (R00114, EC 1.4.1.13). Catalysed by glutamate synthase (NADPH) large chain: EOS98_02630; glutamate synthase (NADPH) small chain: EOS98_02625.
L-Glutamate <=> (S)-1-Pyrroline-5-carboxylate. (S)-1-Pyrroline-5-carboxylate + NAD+ + 2 H2O <=> L-Glutamate + NADH + H+ (R00707, EC 1.2.1.88). Catalysed by RHH-type transcriptional regulator, proline utilization regulon repressor / proline dehydrogenase / delta 1-pyrroline-5-carboxylate dehydrogenase: EOS98_13985.
2-Oxoglutarate <=> L-Glutamate. L-Glutamate + NAD+ + H2O <=> 2-Oxoglutarate + Ammonia + NADH + H+ (R00243, EC 1.4.1.3). Catalysed by glutamate dehydrogenase (NAD(P)+): EOS98_10240.
Glyoxylate <=> 2-Hydroxy-3-oxopropanoate. 2 Glyoxylate <=> 2-Hydroxy-3-oxopropanoate + CO2 (R00013, EC 4.1.1.47). Catalysed by tartronate-semialdehyde synthase: gcl (EOS98_16510).
2-Hydroxy-3-oxopropanoate <=> 2-Dehydro-3-deoxy-D-glucarate. 2-Hydroxy-3-oxopropanoate + Pyruvate <=> 2-Dehydro-3-deoxy-D-glucarate (R03277, EC 4.1.2.20). Catalysed by 2-dehydro-3-deoxyglucarate aldolase: EOS98_03010.
Glyoxylate <=> Glycolate. Glycolate + NADP+ <=> Glyoxylate + NADPH + H+ (R00465, EC 1.1.1.79). Catalysed by glyoxylate/hydroxypyruvate/2-ketogluconate reductase: EOS98_01050; glyoxylate/hydroxypyruvate reductase: ghrA.
(4R)-4-Hydroxy-2-oxoglutarate <=> L-erythro-4-Hydroxyglutamate. L-erythro-4-Hydroxyglutamate + 2-Oxoglutarate <=> (4R)-4-Hydroxy-2-oxoglutarate + L-Glutamate (R05052, EC 2.6.1.1). Catalysed by aspartate aminotransferase: EOS98_14375.
L-erythro-4-Hydroxyglutamate <=> L-1-Pyrroline-3-hydroxy-5-carboxylate. L-1-Pyrroline-3-hydroxy-5-carboxylate + NAD+ + 2 H2O <=> L-erythro-4-Hydroxyglutamate + NADH + H+ (R04444, EC 1.2.1.88). Catalysed by RHH-type transcriptional regulator, proline utilization regulon repressor / proline dehydrogenase / delta 1-pyrroline-5-carboxylate dehydrogenase: EOS98_13985.
L-erythro-4-Hydroxyglutamate <=> L-1-Pyrroline-3-hydroxy-5-carboxylate. L-1-Pyrroline-3-hydroxy-5-carboxylate + NADP+ + 2 H2O <=> L-erythro-4-Hydroxyglutamate + NADPH + H+ (R04445, EC 1.2.1.88). Catalysed by RHH-type transcriptional regulator, proline utilization regulon repressor / proline dehydrogenase / delta 1-pyrroline-5-carboxylate dehydrogenase: EOS98_13985.
L-erythro-4-Hydroxyglutamate <=> L-4-Hydroxyglutamate semialdehyde. L-erythro-4-Hydroxyglutamate + NADH + H+ <=> L-4-Hydroxyglutamate semialdehyde + NAD+ + H2O (R05051, EC 1.2.1.88). Catalysed by RHH-type transcriptional regulator, proline utilization regulon repressor / proline dehydrogenase / delta 1-pyrroline-5-carboxylate dehydrogenase: EOS98_13985.
Pyridoxine <=> Pyridoxine phosphate. ATP + Pyridoxine <=> ADP + Pyridoxine phosphate (R01909, EC 2.7.1.35). Catalysed by pyridoxine kinase: EOS98_06790, pdxY (EOS98_12210).
Hydroxypyruvate <=> 2-Hydroxy-3-oxopropanoate (R01394, EC 5.3.1.22). Catalysed by hydroxypyruvate isomerase: EOS98_16505.
Glycine <=> L-2-Amino-3-oxobutanoic acid. Acetyl-CoA + Glycine <=> CoA + L-2-Amino-3-oxobutanoic acid (R00371, EC 2.3.1.29). Catalysed by glycine C-acetyltransferase: kbl (EOS98_00690).
Glycine <=> L-Threonine. L-Threonine <=> Glycine + Acetaldehyde (R00751, EC 4.1.2.48). Catalysed by threonine aldolase: EOS98_14700.
L-Threonine <=> L-2-Amino-3-oxobutanoic acid. L-Threonine + NAD+ <=> L-2-Amino-3-oxobutanoic acid + NADH + H+ (R01465, EC 1.1.1.103). Catalysed by threonine 3-dehydrogenase: EOS98_00695.
Ammonia <=> Hydroxylamine. Ammonia + NAD+ + H2O <=> Hydroxylamine + NADH + H+ (R00143, EC 1.7.99.1). Catalysed by hydroxylamine reductase: EOS98_14685.
Ammonia <=> Carbamoyl phosphate. ATP + Ammonia + HCO3- <=> ADP + Carbamoyl phosphate + H2O (R00150, EC 2.7.2.2). Catalysed by carbamate kinase: EOS98_16440, arcC (EOS98_19905).
Carbamoyl phosphate + Oxamate <=> Oxalureate. Carbamoyl phosphate + Oxamate <=> Orthophosphate + Oxalureate (R02937, EC 2.1.3.5). Catalysed by oxamate carbamoyltransferase subunit AllF: fdrA (EOS98_16455).
L-Aspartate <=> D-Aspartate (R00491, EC 5.1.1.13). Catalysed by aspartate racemase: EOS98_19645.
Pyruvate <=> (S)-Lactate. (S)-Lactate + 2 Ferricytochrome c <=> Pyruvate + 2 Ferrocytochrome c + 2 H+ (R00196, EC 1.1.2.3). Catalysed by L-lactate dehydrogenase (cytochrome): EOS98_00765.
Acetate <=> Acetyl adenylate. ATP + Acetate <=> Diphosphate + Acetyl adenylate (R00316, EC 6.2.1.1). Catalysed by acetyl-CoA synthetase: acs.
Acetyl adenylate <=> Acetyl-CoA. Acetyl adenylate + CoA <=> AMP + Acetyl-CoA (R00236, EC 6.2.1.1). Catalysed by acetyl-CoA synthetase: acs.
Acetaldehyde <=> Acetate. Acetaldehyde + NADP+ + H2O <=> Acetate + NADPH + H+ (R00711, EC 1.2.1.-). Catalysed by aldehyde dehydrogenase: EOS98_00850.
Acetaldehyde <=> Phosphonoacetaldehyde. Phosphonoacetaldehyde + H2O <=> Acetaldehyde + Orthophosphate (R00747, EC 3.11.1.1). Catalysed by phosphonoacetaldehyde hydrolase: EOS98_16950.
Acetyl phosphate <=> Acetate. Acetyl phosphate + H2O <=> Acetate + Orthophosphate (R00317, EC 3.6.1.7). Catalysed by acylphosphatase: EOS98_14205.
Pyruvate <=> Acetyl-CoA. Acetyl-CoA + Formate <=> CoA + Pyruvate (R00212, EC 2.3.1.54). Catalysed by formate C-acetyltransferase: pflB (EOS98_03085), pflB (EOS98_14505).
Pyruvate <=> (R)-Lactate. (R)-Lactate + NAD+ <=> Pyruvate + NADH + H+ (R00704, EC 1.1.1.28). Catalysed by D-lactate dehydrogenase (quinone): EOS98_08130; D-lactate dehydrogenase: EOS98_11120.
Pyruvate <=> L-Cysteine. L-Cysteine + H2O <=> Hydrogen sulfide + Pyruvate + Ammonia (R00782, EC 4.4.1.13). Catalysed by cysteine-S-conjugate beta-lyase: EOS98_03515; cysteine-S-conjugate beta-lyase: EOS98_11630, EOS98_12135.
L-Cystine <=> Thiocysteine. L-Cystine + H2O <=> Pyruvate + Ammonia + Thiocysteine (R02408, EC 4.4.1.13). Catalysed by cysteine-S-conjugate beta-lyase: EOS98_03515; cysteine-S-conjugate beta-lyase: EOS98_11630, EOS98_12135.
L-Cysteate <=> 3-Sulfopyruvate. L-Cysteate + 2-Oxoglutarate <=> 3-Sulfopyruvate + L-Glutamate (R02433, EC 2.6.1.1). Catalysed by aspartate aminotransferase: EOS98_14375.
D-Alanine <=> D-Alanyl-D-alanine. ATP + 2 D-Alanine <=> ADP + Orthophosphate + D-Alanyl-D-alanine (R01150, EC 6.3.2.4). Catalysed by D-alanine-D-alanine ligase: EOS98_17205, EOS98_18580.
Pyruvate <=> Mercaptopyruvate. Mercaptopyruvate + Thioredoxin <=> Hydrogen sulfide + Pyruvate + Thioredoxin disulfide (R03105, EC 2.8.1.2). Catalysed by thiosulfate/3-mercaptopyruvate sulfurtransferase: sseA (EOS98_06285).
L-Cysteine <=> D-Cysteine (R00903, EC 5.1.1.10). Catalysed by amino-acid racemase: EOS98_04340.
D-Cysteine <=> Pyruvate. D-Cysteine + H2O <=> Hydrogen sulfide + Ammonia + Pyruvate (R01874, EC 4.4.1.15). Catalysed by D-cysteine desulfhydrase: EOS98_09340.
Pyruvate <=> Acetate. Pyruvate + Ubiquinone + H2O <=> Acetate + Ubiquinol + CO2 (R03145, EC 1.2.5.1). Catalysed by pyruvate dehydrogenase (quinone): EOS98_14695.
3-Sulfinylpyruvate <=> 3-Sulfino-L-alanine. 3-Sulfino-L-alanine + 2-Oxoglutarate <=> 3-Sulfinylpyruvate + L-Glutamate (R02619, EC 2.6.1.1). Catalysed by aspartate aminotransferase: EOS98_14375.
L-Cysteine + [Enzyme]-cysteine <=> [Enzyme]-S-sulfanylcysteine. [Enzyme]-cysteine + L-Cysteine <=> [Enzyme]-S-sulfanylcysteine + L-Alanine (R07460, EC 2.8.1.7). Catalysed by cysteine desulfurase: EOS98_06230.
Pyruvate <=> (R)-Lactate. (R)-Lactate + Quinone <=> Pyruvate + Hydroquinone (R11591, EC 1.1.5.12). Catalysed by D-lactate dehydrogenase (quinone): EOS98_08130.
Mercaptopyruvate <=> L-Cysteine. L-Cysteine + 2-Oxoglutarate <=> Mercaptopyruvate + Glutamate (R00896, EC 2.6.1.1). Catalysed by aspartate aminotransferase: EOS98_14375.
Methylglyoxal <=> Hydroxyacetone. Methylglyoxal + NADPH + H+ <=> Hydroxyacetone + NADP+ (R02528, EC 1.1.1.-). Catalysed by NADP-dependent alcohol dehydrogenase: EOS98_03500.
Phosphoenolpyruvate <=> Pyruvate. Nucleoside triphosphate + Pyruvate <=> NDP + Phosphoenolpyruvate (R02320, EC 2.7.1.40). Catalysed by pyruvate kinase: EOS98_09665, EOS98_12580.
Oxaloacetate <=> L-Aspartate. L-Aspartate + H2O + Oxygen <=> Oxaloacetate + Ammonia + Hydrogen peroxide (R00357, EC 1.4.3.16). Catalysed by L-aspartate oxidase: EOS98_05990.
Oxaloacetate <=> Pyruvate. Oxaloacetate + 2 Sodium cation <=> Pyruvate + CO2 + 2 Sodium cation (R12212, EC 7.2.4.2). Catalysed by oxaloacetate decarboxylase (Na+ extruding) subunit alpha: oadA (EOS98_02525), oadA (EOS98_15340), oadA (EOS98_18965); oxaloacetate decarboxylase (Na+ extruding) subunit gamma: EOS98_02520, EOS98_15345, EOS98_18960; carboxybiotin decarboxylase: EOS98_02530, EOS98_15335, EOS98_18970.
L-Threonine <=> L-Threonine O-3-phosphate. L-Threonine + ATP <=> L-Threonine O-3-phosphate + ADP (R06531, EC 2.7.1.177). Catalysed by L-threonine kinase: EOS98_08720.
L-Threonine O-3-phosphate <=> D-1-Aminopropan-2-ol O-phosphate. L-Threonine O-3-phosphate <=> D-1-Aminopropan-2-ol O-phosphate + CO2 (R06530, EC 4.1.1.81). Catalysed by threonine-phosphate decarboxylase: EOS98_15900.
2-Oxoglutarate <=> Succinyl-CoA. 2-Oxoglutarate + CoA + NAD+ <=> Succinyl-CoA + CO2 + NADH + H+ (R08549, EC 1.2.1.105). Catalysed by 2-oxoglutarate dehydrogenase E1 component: sucA; dihydrolipoyl dehydrogenase: lpdA; 2-oxoglutarate dehydrogenase E2 component (dihydrolipoamide succinyltransferase): odhB.
D-Glutamate <=> D-Glutamine. D-Glutamine + H2O <=> D-Glutamate + Ammonia (R01579, EC 3.5.1.2). Catalysed by glutaminase: EOS98_11805.
L-Glutamine <=> D-Glutamine (R00579, EC 5.1.1.10). Catalysed by amino-acid racemase: EOS98_04340.
(3S)-Citramalyl-CoA <=> Itaconyl-CoA. (3S)-Citramalyl-CoA <=> Itaconyl-CoA + H2O (R02491, EC 4.2.1.56). Catalysed by itaconyl-CoA hydratase: EOS98_03725.
Succinate semialdehyde <=> 2,4-Dihydroxyhept-2-enedioate. Succinate semialdehyde + Pyruvate <=> 2,4-Dihydroxyhept-2-enedioate (R01647, EC 4.1.2.52). Catalysed by 4-hydroxy-2-oxoheptanedioate aldolase: hpaI (EOS98_14080).
4-Hydroxybutanoic acid <=> Succinate semialdehyde. 4-Hydroxybutanoic acid + NAD+ <=> Succinate semialdehyde + NADH + H+ (R01644, EC 1.1.1.61). Catalysed by 4-hydroxybutyrate dehydrogenase / sulfolactaldehyde 3-reductase: EOS98_22210.
2-Methylprop-2-enoyl-CoA <=> (S)-3-Hydroxyisobutyryl-CoA. 2-Methylprop-2-enoyl-CoA + H2O <=> (S)-3-Hydroxyisobutyryl-CoA (R04224, EC 4.2.1.17). Catalysed by 3-hydroxyacyl-CoA dehydrogenase / enoyl-CoA hydratase / 3-hydroxybutyryl-CoA epimerase: fadJ; 3-hydroxyacyl-CoA dehydrogenase / enoyl-CoA hydratase / 3-hydroxybutyryl-CoA epimerase / enoyl-CoA isomerase: fadB.
(S)-Methylmalonate semialdehyde <=> Propanoyl-CoA. (S)-Methylmalonate semialdehyde + CoA + NAD+ <=> Propanoyl-CoA + CO2 + NADH + H+ (R00935, EC 1.2.1.27). Catalysed by malonate-semialdehyde dehydrogenase (acetylating) / methylmalonate-semialdehyde dehydrogenase: EOS98_20120.
(S)-Methylmalonate semialdehyde <=> L-3-Aminoisobutanoate. L-3-Aminoisobutanoate + 2-Oxoglutarate <=> (S)-Methylmalonate semialdehyde + L-Glutamate (R04188, EC 2.6.1.22). Catalysed by 4-aminobutyrate aminotransferase / (S)-3-amino-2-methylpropionate transaminase / 5-aminovalerate transaminase: EOS98_05585.
(9Z,12Z,15Z)-Octadecatrienoic acid <=> Phosphatidylcholine. Phosphatidylcholine + H2O <=> 1-Acyl-sn-glycero-3-phosphocholine + (9Z,12Z,15Z)-Octadecatrienoic acid (R07859, EC 3.1.1.4). Catalysed by phospholipase A1/A2: EOS98_22545.
(9Z,12Z,15Z)-Octadecatrienoic acid <=> Phosphatidylcholine. Phosphatidylcholine + H2O <=> 2-Acyl-sn-glycero-3-phosphocholine + (9Z,12Z,15Z)-Octadecatrienoic acid (R07860, EC 3.1.1.32). Catalysed by phospholipase A1/A2: EOS98_22545.
D-Phenylalanine <=> Phenylpyruvate. D-Phenylalanine + H2O + Quinone <=> Phenylpyruvate + Ammonia + Hydroquinone (R01374, EC 1.4.5.1). Catalysed by D-amino-acid dehydrogenase: EOS98_10200.
Phenylacetic acid <=> Phenylacetaldehyde. Phenylacetaldehyde + NAD+ + H2O <=> Phenylacetic acid + NADH + H+ (R02536, EC 1.2.1.39). Catalysed by phenylacetaldehyde dehydrogenase: EOS98_03675.
2,5-Dihydroxybenzoate <=> Maleylpyruvate. 2,5-Dihydroxybenzoate + Oxygen <=> Maleylpyruvate (R02656, EC 1.13.11.4). Catalysed by gentisate 1,2-dioxygenase: gtdA (EOS98_08075).
3-Fumarylpyruvate <=> Fumarate + Pyruvate. 3-Fumarylpyruvate + H2O <=> Fumarate + Pyruvate (R01085, EC 3.7.1.20). Catalysed by fumarylpyruvate hydrolase: EOS98_08080.
L-Phenylalanine <=> N-Acetyl-L-phenylalanine. Acetyl-CoA + L-Phenylalanine <=> CoA + N-Acetyl-L-phenylalanine (R00693, EC 2.3.1.53). Catalysed by L-phenylalanine/L-methionine N-acetyltransferase: EOS98_01575.
L-Phenylalanine <=> 2-Phenylacetamide. L-Phenylalanine + Oxygen <=> 2-Phenylacetamide + CO2 (R00698, EC 1.11.1.21). Catalysed by catalase-peroxidase: katG (EOS98_21775).
4-Hydroxyphenylacetaldehyde <=> 4-Hydroxyphenylacetate. 4-Hydroxyphenylacetaldehyde + NAD+ + H2O <=> 4-Hydroxyphenylacetate + NADH + H+ (R02695, EC 1.2.1.39). Catalysed by phenylacetaldehyde dehydrogenase: EOS98_03675.

This pathway is Metabolic pathways - Salmonella sp. SSDFZ69.
KEGG pathway salz01100
